One subsystem of SRR9220793.asm1 (Gibbons-Lab/2021_microbiome_course_data), a genome-scale metabolic model of an organism or community that the file does not name: 4 reactions and 7 genes.
The model file names no subsystems; reactions are grouped by the subsystem or pathway that their identifiers have in BiGG, VMH, KEGG or MetaCyc, so a group may be only a fragment of its pathway.

1. FRD5, EC 1.3.99.1
   Fumarate + Menaquinol 6 → Menaquinone 6 + Succinate  (cytosol)
   Genes: k141_46_46

2. Pyruvate carboxylase, EC 6.4.1.1
   ATP + Bicarbonate + Pyruvate → ADP + H+ + Oxaloacetate + Phosphate  (cytosol)
   Genes: k141_121_19 or k141_121_20

3. Pyruvate dehydrogenase (dihydrolipoamide dehydrogenase) reversible, EC 1.8.1.4
   Dihydrolipoamide + NAD+ → H+ + Lipoamide + NADH  (cytosol)
   Genes: k141_186_3 or k141_206_36 or k141_250_21

4. Oxoglutarate dehydrogenase (lipoamide), EC 1.2.4.2
   2-Oxoglutarate + H+ + Lipoamide ⇌ CO2 + S Succinyldihydrolipoamide  (cytosol)
   Genes: k141_43_7

Subsystem: TCA cycle